A KEGG organism pathway
Organism: Aythya fuligula (tufted duck) (Eukaryotes > Animals > Birds > Anseriformes) (part 8 of 13)
Derived from the reference map by orthology, which does not show that the pathway is active here.

[Further reactions]
Lathosterol <=> 5alpha-Cholesta-7,24-dien-3beta-ol. Lathosterol + NADP+ <=> 5alpha-Cholesta-7,24-dien-3beta-ol + NADPH + H+ (R05703, EC 1.3.1.72). Catalysed by Delta24-sterol reductase: DHCR24.
2-Methylpropanoyl-CoA <=> 2-Methylprop-2-enoyl-CoA. 2-Methylpropanoyl-CoA + Acceptor <=> 2-Methylprop-2-enoyl-CoA + Reduced acceptor (R02661, EC 1.3.8.1, 1.3.8.5, 1.3.8.7, 1.3.99.-). Catalysed by butyryl-CoA dehydrogenase: ACADS; acyl-CoA dehydrogenase: ACADM; short-chain 2-methylacyl-CoA dehydrogenase: ACADSB; isobutyryl-CoA dehydrogenase: ACAD8 (116497874).
2-Methylprop-2-enoyl-CoA <=> (S)-3-Hydroxyisobutyryl-CoA. 2-Methylprop-2-enoyl-CoA + H2O <=> (S)-3-Hydroxyisobutyryl-CoA (R04224, EC 4.2.1.17). Catalysed by enoyl-CoA hydratase: ECHS1; enoyl-CoA hydratase / 3-hydroxyacyl-CoA dehydrogenase / 3,2-trans-enoyl-CoA isomerase: EHHADH; enoyl-CoA hydratase / long-chain 3-hydroxyacyl-CoA dehydrogenase: HADHA.
(S)-3-Hydroxyisobutyryl-CoA <=> (S)-3-Hydroxyisobutyrate. (S)-3-Hydroxyisobutyryl-CoA + H2O <=> CoA + (S)-3-Hydroxyisobutyrate (R05064, EC 3.1.2.4). Catalysed by 3-hydroxyisobutyryl-CoA hydrolase: HIBCH.
(S)-3-Hydroxyisobutyrate <=> (S)-Methylmalonate semialdehyde. (S)-3-Hydroxyisobutyrate + NAD+ <=> (S)-Methylmalonate semialdehyde + NADH + H+ (R05066, EC 1.1.1.31). Catalysed by 3-hydroxyisobutyrate dehydrogenase: HIBADH (116486557).
(S)-Methylmalonate semialdehyde <=> Propanoyl-CoA. (S)-Methylmalonate semialdehyde + CoA + NAD+ <=> Propanoyl-CoA + CO2 + NADH + H+ (R00935, EC 1.2.1.27). Catalysed by malonate-semialdehyde dehydrogenase (acetylating) / methylmalonate-semialdehyde dehydrogenase: ALDH6A1.
(S)-Methylmalonate semialdehyde <=> Methylmalonate. (S)-Methylmalonate semialdehyde + NAD+ + H2O <=> Methylmalonate + NADH + H+ (R03869, EC 1.2.1.3). Catalysed by aldehyde dehydrogenase (NAD+): ALDH2, 116497197, 116497198; aldehyde dehydrogenase family 9 member A1: ALDH9A1; aldehyde dehydrogenase family 7 member A1: ALDH7A1.
(S)-Methylmalonate semialdehyde <=> Methylmalonate. Methylmalonate + Hydrogen peroxide <=> (S)-Methylmalonate semialdehyde + Oxygen + H2O (R03871, EC 1.2.3.1). Catalysed by aldehyde oxidase: AOX1.
(S)-Methylmalonate semialdehyde <=> L-3-Aminoisobutanoate. L-3-Aminoisobutanoate + 2-Oxoglutarate <=> (S)-Methylmalonate semialdehyde + L-Glutamate (R04188, EC 2.6.1.22). Catalysed by 4-aminobutyrate aminotransferase / (S)-3-amino-2-methylpropionate transaminase: ABAT.
2-Methylpropanoyl-CoA <=> [Dihydrolipoyllysine-residue (2-methylpropanoyl)transferase] S-(2-methylpropanoyl)dihydrolipoyllysine. 2-Methylpropanoyl-CoA + Enzyme N6-(dihydrolipoyl)lysine <=> CoA + [Dihydrolipoyllysine-residue (2-methylpropanoyl)transferase] S-(2-methylpropanoyl)dihydrolipoyllysine (R02662, EC 2.3.1.168). Catalysed by 2-oxoisovalerate dehydrogenase E2 component (dihydrolipoyl transacylase): DBT.
(9Z,12Z,15Z)-Octadecatrienoic acid <=> Phosphatidylcholine. Phosphatidylcholine + H2O <=> 1-Acyl-sn-glycero-3-phosphocholine + (9Z,12Z,15Z)-Octadecatrienoic acid (R07859, EC 3.1.1.4). Catalysed by secretory phospholipase A2: PLA2G12A (116488546), PLA2G12B (116491601), 116495374, PLA2G1B (116496179), 116497489, 116497709, 116497738, 116502386; cytosolic phospholipase A2: 116489567, 116489876, 116489886, 116489887, 116489921, PLA2G4F (116489997), 116490054, 116490067, PLA2G4A (116491943), PLA2G4C (116498294); calcium-independent phospholipase A2: PLA2G6 (116500250).
Phosphatidylcholine <=> Phosphatidate. Phosphatidylcholine + H2O <=> Phosphatidate + Choline (R01310, EC 3.1.4.4). Catalysed by phospholipase D1/2: PLD1 (116492324); phospholipase D3/4: PLD4 (116490310), PLD3 (116501549).
Phosphatidylcholine <=> Phosphatidylserine. Phosphatidylcholine + L-Serine <=> Phosphatidylserine + Choline (R07377). Catalysed by phosphatidylserine synthase 1: PTDSS1 (116485763).
Phenylpyruvate <=> 2-Hydroxyphenylacetate. Phenylpyruvate + Oxygen <=> 2-Hydroxyphenylacetate + CO2 (R01372, EC 1.13.11.27). Catalysed by 4-hydroxyphenylpyruvate dioxygenase: HPD.
Phenylpyruvate <=> 2-Hydroxy-3-phenylpropenoate (R01378, EC 5.3.2.1). Catalysed by phenylpyruvate tautomerase: 116496073, 116496358.
L-Phenylalanine <=> Phenylpyruvate. L-Phenylalanine + H2O + Oxygen <=> Phenylpyruvate + Ammonia + Hydrogen peroxide (R00689, EC 1.4.3.2). Catalysed by L-amino-acid oxidase: IL4I1.
Phenylacetic acid <=> Phenylacetaldehyde. Phenylacetaldehyde + NAD+ + H2O <=> Phenylacetic acid + NADH + H+ (R02536, EC 1.2.1.5). Catalysed by aldehyde dehydrogenase (NAD(P)+): ALDH3B1, 116490153.
Phenylacetic acid <=> Phenylacetaldehyde. Phenylacetaldehyde + NADP+ + H2O <=> Phenylacetic acid + NADPH + H+ (R02537, EC 1.2.1.5). Catalysed by aldehyde dehydrogenase (NAD(P)+): ALDH3B1, 116490153.
3-Fumarylpyruvate <=> Fumarate + Pyruvate. 3-Fumarylpyruvate + H2O <=> Fumarate + Pyruvate (R01085, EC 3.7.1.5). Catalysed by acylpyruvate hydrolase: FAHD1 (116495178).
Gentisate aldehyde <=> 2,5-Dihydroxybenzoate. 2,5-Dihydroxybenzoate + Hydrogen peroxide <=> Gentisate aldehyde + Oxygen + H2O (R02657, EC 1.2.3.1). Catalysed by aldehyde oxidase: AOX1.
L-Phenylalanine <=> Phenethylamine. L-Phenylalanine <=> Phenethylamine + CO2 (R00699, EC 4.1.1.28). Catalysed by aromatic-L-amino-acid/L-tryptophan decarboxylase: DDC.
L-Phenylalanine <=> L-Tyrosine. Tetrahydrobiopterin + L-Phenylalanine + Oxygen <=> Dihydrobiopterin + L-Tyrosine + H2O (R01795, EC 1.14.16.1). Catalysed by phenylalanine-4-hydroxylase: PAH (116498636).
L-Tyrosine + 3,4-Dihydroxy-L-phenylalanine <=> Dopaquinone. 3,4-Dihydroxy-L-phenylalanine + L-Tyrosine + Oxygen <=> Dopaquinone + 3,4-Dihydroxy-L-phenylalanine + H2O (R02078, EC 1.14.18.1). Catalysed by tyrosinase: TYR.
3-(4-Hydroxyphenyl)pyruvate <=> 2-Hydroxy-3-(4-hydroxyphenyl)propenoate (R03342, EC 5.3.2.1). Catalysed by phenylpyruvate tautomerase: 116496073, 116496358.
4-Hydroxyphenylacetaldehyde <=> 4-Hydroxyphenylacetate. 4-Hydroxyphenylacetaldehyde + NAD+ + H2O <=> 4-Hydroxyphenylacetate + NADH + H+ (R02695, EC 1.2.1.5). Catalysed by aldehyde dehydrogenase (NAD(P)+): ALDH3B1, 116490153.
4-Hydroxyphenylacetaldehyde <=> 4-Hydroxyphenylacetate. 4-Hydroxyphenylacetaldehyde + NADP+ + H2O <=> 4-Hydroxyphenylacetate + NADPH + H+ (R02697, EC 1.2.1.5). Catalysed by aldehyde dehydrogenase (NAD(P)+): ALDH3B1, 116490153.
Mandelonitrile <=> Prunasin. Prunasin + H2O <=> Mandelonitrile + D-Glucose (R02558, EC 3.2.1.21). Catalysed by beta-glucosidase: 116498084.
Prunasin <=> Amygdalin. Prunasin + D-Glucose <=> Amygdalin + H2O (R02985, EC 3.2.1.21). Catalysed by beta-glucosidase: 116498084.
Quercetin <=> Isoquercitrin. Isoquercitrin + H2O <=> Quercetin + beta-D-Glucose (R13065, EC 3.2.1.21). Catalysed by beta-glucosidase: 116498084.
4-Coumaryl alcohol <=> p-Hydroxyphenyl lignin (R04007, EC 1.11.1.7). Catalysed by peroxiredoxin 6: PRDX6 (116491832).
Coniferyl alcohol <=> Guaiacyl lignin (R02596, EC 1.11.1.7). Catalysed by peroxiredoxin 6: PRDX6.
Sinapyl alcohol <=> Syringyl lignin (R03919, EC 1.11.1.7). Catalysed by peroxiredoxin 6: PRDX6.
cis-Aconitate <=> Itaconate. cis-Aconitate <=> Itaconate + CO2 (R02243, EC 4.1.1.6). Catalysed by aconitate decarboxylase: 116494478, ACOD1 (116499701).
Citrate <=> beta-Citryl-L-glutamate. ATP + Citrate + L-Glutamate <=> ADP + Orthophosphate + beta-Citryl-L-glutamate (R10677, EC 6.3.1.17). Catalysed by beta-citrylglutamate/N-acetylaspartylglutamate synthase: RIMKLB (116490791).
3-Phospho-D-glyceroyl phosphate <=> 2,3-Bisphospho-D-glycerate (R01662, EC 5.4.2.4). Catalysed by bisphosphoglycerate/phosphoglycerate mutase: BPGM.
2,3-Bisphospho-D-glycerate <=> 3-Phospho-D-glycerate. 2,3-Bisphospho-D-glycerate + Protein histidine <=> 3-Phospho-D-glycerate + Protein N(tau)-phospho-L-histidine (R01516, EC 5.4.2.11). Catalysed by bisphosphoglycerate/phosphoglycerate mutase: BPGM.
2,3-Bisphospho-D-glycerate <=> 2-Phospho-D-glycerate. 2,3-Bisphospho-D-glycerate + H2O <=> 2-Phospho-D-glycerate + Orthophosphate (R09532, EC 3.1.3.80). Catalysed by multiple inositol-polyphosphate phosphatase / 2,3-bisphosphoglycerate 3-phosphatase: MINPP1 (116491268).
D-Ribulose 5-phosphate <=> D-Ribulose. ATP + D-Ribulose <=> ADP + D-Ribulose 5-phosphate (R01526, EC 2.7.1.47). Catalysed by D-ribulokinase: FGGY (116492177).
GTP <=> GMP. GTP + H2O <=> GMP + Diphosphate (R00426, EC 3.6.1.9). Catalysed by ectonucleotide pyrophosphatase/phosphodiesterase family member 1/3: ENPP1, ENPP3.
GMP <=> GDP. GDP + H2O <=> GMP + Orthophosphate (R00328, EC 3.6.1.5, 3.6.1.6). Catalysed by apyrase: ENTPD3, ENTPD1, ENTPD8, 116497037, 116497038; ectonucleoside triphosphate diphosphohydrolase 5/6: ENTPD6 (116487878), ENTPD5 (116489667); soluble calcium-activated nucleotidase 1: CANT1 (116496521); ectonucleoside triphosphate diphosphohydrolase 4: ENTPD4 (116499462).
GDP <=> GTP. GTP + H2O <=> GDP + Orthophosphate (R00335, EC 3.6.1.5). Catalysed by apyrase: ENTPD3, ENTPD1, ENTPD8, 116497037, 116497038.
Guanosine 3'-diphosphate 5'-triphosphate <=> Guanosine 3',5'-bis(diphosphate). Guanosine 3'-diphosphate 5'-triphosphate + H2O <=> Guanosine 3',5'-bis(diphosphate) + Orthophosphate (R03409, EC 3.6.1.11). Catalysed by exopolyphosphatase: PRUNE1 (116499661).
GDP <=> GTP. GTP + Pyruvate <=> GDP + Phosphoenolpyruvate (R00430, EC 2.7.1.40). Catalysed by pyruvate kinase: PKM.
GTP <=> 3',5'-Cyclic GMP. GTP <=> 3',5'-Cyclic GMP + Diphosphate (R00434, EC 4.6.1.1, 4.6.1.2). Catalysed by adenylate cyclase 1: ADCY1 (116486732); adenylate cyclase 3: ADCY3 (116488201); adenylate cyclase 5: ADCY5 (116490539); adenylate cyclase 6: ADCY6 (116499930); adenylate cyclase 7: ADCY7 (116494191); adenylate cyclase 8: ADCY8 (116486321); adenylate cyclase 9: ADCY9 (116495186); adenylate cyclase 10: 116500764, 116500997, 116500999, 116501003; guanylate cyclase soluble subunit alpha: GUCY1A1 (116488968), GUCY1A2 (116499568); guanylate cyclase soluble subunit beta: GUCY1B1 (116488482), 116492460; heat-stable enterotoxin receptor: GUCY2C (116499811); guanylate cyclase 2F: GUCY2F (116502019); atrial natriuretic peptide receptor 1: NPR1 (116499522); atrial natriuretic peptide receptor 2: 116500975, NPR2 (116501143).
3',5'-Cyclic GMP <=> GMP. 3',5'-Cyclic GMP + H2O <=> GMP (R01234, EC 3.1.4.17, 3.1.4.35). Catalysed by cGMP-inhibited 3',5'-cyclic phosphodiesterase B: PDE3B (116489860); dual 3',5'-cyclic-AMP and -GMP phosphodiesterase 11: PDE11A (116490716); calcium/calmodulin-dependent 3',5'-cyclic nucleotide phosphodiesterase: PDE1C (116485578), PDE1A (116490997); rod cGMP-specific 3',5'-cyclic phosphodiesterase subunit beta: PDE6B (116500698); cone cGMP-specific 3',5'-cyclic phosphodiesterase subunit alpha': PDE6C (116491534); retinal rod rhodopsin-sensitive cGMP 3',5'-cyclic phosphodiesterase subunit delta: PDE6D (116492632); retinal rod rhodopsin-sensitive cGMP 3',5'-cyclic phosphodiesterase subunit gamma: PDE6G (116496650); retinal cone rhodopsin-sensitive cGMP 3',5'-cyclic phosphodiesterase subunit gamma: PDE6H (116501279); high affinity cGMP-specific 3',5'-cyclic phosphodiesterase 9: PDE9A (116501399); cGMP-specific 3',5'-cyclic phosphodiesterase: PDE5A (116489106); cGMP-dependent 3',5'-cyclic phosphodiesterase: PDE2A (116501553); cAMP and cAMP-inhibited cGMP 3',5'-cyclic phosphodiesterase 10: PDE10A (116487585); cGMP-inhibited 3',5'-cyclic phosphodiesterase A: PDE3A (116492506).
Guanine <=> GMP. GMP + Diphosphate <=> Guanine + 5-Phospho-alpha-D-ribose 1-diphosphate (R01229, EC 2.4.2.8). Catalysed by hypoxanthine phosphoribosyltransferase: 116494089, HPRT1 (116494303).
Xanthine <=> Xanthosine 5'-phosphate. Xanthosine 5'-phosphate + Diphosphate <=> Xanthine + 5-Phospho-alpha-D-ribose 1-diphosphate (R02142, EC 2.4.2.8). Catalysed by hypoxanthine phosphoribosyltransferase: 116494089, HPRT1.
Xanthosine 5'-phosphate <=> Xanthosine. Xanthosine 5'-phosphate + H2O <=> Xanthosine + Orthophosphate (R02719, EC 3.1.3.5). Catalysed by 5'-nucleotidase: 116487998, 116489910, NT5C2, NT5M, NT5C1A, 116499317; 5'-nucleotidase: NT5E.
Xanthosine <=> Xanthine. Xanthosine + Orthophosphate <=> Xanthine + alpha-D-Ribose 1-phosphate (R02297, EC 2.4.2.1). Catalysed by purine-nucleoside phosphorylase: PNP.
1,7-Dimethylxanthine <=> 5-Acetylamino-6-formylamino-3-methyluracil (R07940, EC 2.3.1.5). Catalysed by arylamine N-acetyltransferase: 116494024, 116494025, 116494216.
1,7-Dimethylxanthine <=> 1,7-Dimethyluric acid. 1,7-Dimethylxanthine + Oxygen + H2O <=> 1,7-Dimethyluric acid + Hydrogen peroxide (R07977, EC 1.17.3.2). Catalysed by xanthine dehydrogenase/oxidase: XDH.
dGTP <=> dGMP. dGTP + H2O <=> dGMP + Diphosphate (R01855, EC 3.6.1.-). Catalysed by XTP/dITP diphosphohydrolase: ITPA (116492022).
Deoxyguanosine <=> dGMP. ATP + Deoxyguanosine <=> ADP + dGMP (R01967, EC 2.7.1.113). Catalysed by deoxycitidine/deoxyadenosine/deoxyguanosine kinase: DCK (116489205), 116494703; deoxyguanosine kinase: DGUOK (116499482).
Deoxyguanosine <=> dGMP. dGMP + H2O <=> Deoxyguanosine + Orthophosphate (R01968, EC 3.1.3.5, 3.1.3.89). Catalysed by 5'-nucleotidase: 116487998, 116489910, NT5C2, NT5M, NT5C1A, 116499317; 5'-deoxynucleotidase: HDDC2 (116488353); 5'-nucleotidase: NT5E.
Deoxyguanosine <=> Guanine. Deoxyguanosine + Orthophosphate <=> Guanine + 2-Deoxy-D-ribose 1-phosphate (R01969, EC 2.4.2.1). Catalysed by purine-nucleoside phosphorylase: PNP.
Dihydrofolate <=> Folate. Dihydrofolate + NAD+ <=> Folate + NADH + H+ (R02235, EC 1.5.1.3). Catalysed by dihydrofolate reductase: DHFR.
Folate <=> Tetrahydrofolate. Tetrahydrofolate + 2 NAD+ <=> Folate + 2 NADH + 2 H+ (R00937, EC 1.5.1.3). Catalysed by dihydrofolate reductase: DHFR.
Tetrahydrofolate <=> 10-Formyltetrahydrofolate. 10-Formyltetrahydrofolate + NADP+ + H2O <=> Tetrahydrofolate + CO2 + NADPH + H+ (R00941, EC 1.5.1.6). Catalysed by formyltetrahydrofolate dehydrogenase: ALDH1L2 (116501972).
5,10-Methylenetetrahydrofolate <=> 5-Methyltetrahydrofolate. 5-Methyltetrahydrofolate + NADP+ <=> 5,10-Methylenetetrahydrofolate + NADPH + H+ (R01224, EC 1.5.1.53). Catalysed by methylenetetrahydrofolate reductase (NADPH): MTHFR (116497721).
Tetrahydrofolate <=> Folinic acid. Folinic acid + L-Glutamate <=> Tetrahydrofolate + N-Formyl-L-glutamate (R03189, EC 2.1.2.5). Catalysed by glutamate formiminotransferase / formiminotetrahydrofolate cyclodeaminase: FTCD.
Folinic acid <=> 5,10-Methenyltetrahydrofolate. ATP + Folinic acid + H+ <=> ADP + Orthophosphate + 5,10-Methenyltetrahydrofolate (R02301, EC 6.3.3.2). Catalysed by 5-formyltetrahydrofolate cyclo-ligase: MTHFS (116493275).
5,10-Methenyltetrahydrofolate <=> 5-Formiminotetrahydrofolate. 5-Formiminotetrahydrofolate + H+ <=> 5,10-Methenyltetrahydrofolate + Ammonia (R02302, EC 4.3.1.4). Catalysed by glutamate formiminotransferase / formiminotetrahydrofolate cyclodeaminase: FTCD.
Tetrahydrofolate <=> 10-Formyltetrahydrofolate. L-Methionyl-tRNA + 10-Formyltetrahydrofolate <=> Tetrahydrofolate + N-Formylmethionyl-tRNA (R03940, EC 2.1.2.9). Catalysed by methionyl-tRNA formyltransferase: MTFMT (116493448).
Tetrahydrofolate <=> 5,10-Methenyltetrahydrofolate. 5'-Phosphoribosylglycinamide + 5,10-Methenyltetrahydrofolate + H2O <=> 5'-Phosphoribosyl-N-formylglycinamide + Tetrahydrofolate (R04326, EC 2.1.2.2). Catalysed by phosphoribosylamine--glycine ligase / phosphoribosylglycinamide formyltransferase / phosphoribosylformylglycinamidine cyclo-ligase: GART.
Folate <=> Tetrahydrofolate. Tetrahydrofolate + 2 NADP+ <=> Folate + 2 NADPH + 2 H+ (R00940, EC 1.5.1.3). Catalysed by dihydrofolate reductase: DHFR.
Dihydrofolate <=> Folate. Dihydrofolate + NADP+ <=> Folate + NADPH + H+ (R02236, EC 1.5.1.3). Catalysed by dihydrofolate reductase: DHFR.
L-Methionine <=> 4-Methylthio-2-oxobutanoic acid. L-Methionine + H2O + Oxygen <=> 4-Methylthio-2-oxobutanoic acid + Ammonia + Hydrogen peroxide (R00648, EC 1.4.3.2). Catalysed by L-amino-acid oxidase: IL4I1.
Methanethiol <=> Hydrogen sulfide. Methanethiol + Oxygen + H2O <=> Hydrogen sulfide + Formaldehyde + Hydrogen peroxide (R01851, EC 1.8.3.4). Catalysed by methanethiol oxidase: 116499591, 116499592, 116499704, 116499725.
Thiosulfate <=> Sulfite. Thiosulfate + Cyanide ion <=> Sulfite + Thiocyanate (R01931, EC 2.8.1.1). Catalysed by thiosulfate/3-mercaptopyruvate sulfurtransferase: TST, MPST.
ADP <=> AMP. ADP + H2O <=> AMP + Orthophosphate (R00122, EC 3.6.1.5). Catalysed by apyrase: ENTPD3, ENTPD1, ENTPD8, 116497037, 116497038.
AMP <=> Adenosine. ATP + Adenosine <=> ADP + AMP (R00185, EC 2.7.1.20). Catalysed by adenosine kinase: ADK (116491152).
Adenosine <=> Adenine. Adenosine + Orthophosphate <=> Adenine + alpha-D-Ribose 1-phosphate (R01561, EC 2.4.2.1). Catalysed by purine-nucleoside phosphorylase: PNP; purine-nucleoside/S-methyl-5'-thioadenosine phosphorylase / adenosine deaminase: LACC1.
AMP <=> Adenine. AMP + Diphosphate <=> Adenine + 5-Phospho-alpha-D-ribose 1-diphosphate (R00190, EC 2.4.2.7). Catalysed by adenine phosphoribosyltransferase: APRT (116493901).
P1,P4-Bis(5'-adenosyl)tetraphosphate <=> ATP. P1,P4-Bis(5'-adenosyl)tetraphosphate + H2O <=> ATP + AMP (R00184, EC 3.6.1.17). Catalysed by bis(5'-nucleosidyl)-tetraphosphatase: NUDT2 (116500658).
ATP <=> AMP. ATP + H2O <=> AMP + Diphosphate (R00087, EC 3.6.1.9). Catalysed by ectonucleotide pyrophosphatase/phosphodiesterase family member 1/3: ENPP1, ENPP3.
ATP <=> 3',5'-Cyclic AMP. ATP <=> 3',5'-Cyclic AMP + Diphosphate (R00089, EC 4.6.1.1). Catalysed by adenylate cyclase 1: ADCY1; adenylate cyclase 3: ADCY3; adenylate cyclase 5: ADCY5; adenylate cyclase 6: ADCY6; adenylate cyclase 7: ADCY7; adenylate cyclase 8: ADCY8; adenylate cyclase 9: ADCY9; adenylate cyclase 10: 116500764, 116500997, 116500999, 116501003.
3',5'-Cyclic AMP <=> AMP. 3',5'-Cyclic AMP + H2O <=> AMP (R00191, EC 3.1.4.17, 3.1.4.53). Catalysed by cAMP-specific phosphodiesterase 4: PDE4B (116491974), PDE4C (116499203), PDE4D (116500409); cGMP-inhibited 3',5'-cyclic phosphodiesterase B: PDE3B; dual 3',5'-cyclic-AMP and -GMP phosphodiesterase 11: PDE11A; calcium/calmodulin-dependent 3',5'-cyclic nucleotide phosphodiesterase: PDE1C, PDE1A; cGMP-dependent 3',5'-cyclic phosphodiesterase: PDE2A; high affinity cAMP-specific 3',5'-cyclic phosphodiesterase 7: PDE7A (116485824), PDE7B (116487767); high affinity cAMP-specific and IBMX-insensitive 3',5'-cyclic phosphodiesterase 8: PDE8A (116493441), PDE8B (116500761); cAMP and cAMP-inhibited cGMP 3',5'-cyclic phosphodiesterase 10: PDE10A; cGMP-inhibited 3',5'-cyclic phosphodiesterase A: PDE3A.
dATP <=> dADP. dATP + Pyruvate <=> dADP + Phosphoenolpyruvate (R01138, EC 2.7.1.40). Catalysed by pyruvate kinase: PKM.
dADP <=> dAMP. ATP + dAMP <=> ADP + dADP (R01547, EC 2.7.4.3). Catalysed by adenylate kinase: AK7, AK5, AK4, AK1, AK8, AK2; adenylate kinase: AK6; adenylate/nucleoside-diphosphate kinase: AK9.
dAMP <=> Deoxyadenosine. dAMP + H2O <=> Deoxyadenosine + Orthophosphate (R02088, EC 3.1.3.5, 3.1.3.89). Catalysed by 5'-nucleotidase: 116487998, 116489910, NT5C2, NT5M, NT5C1A, 116499317; 5'-deoxynucleotidase: HDDC2; 5'-nucleotidase: NT5E.
Deoxyadenosine <=> Deoxyinosine. Deoxyadenosine + H2O <=> Deoxyinosine + Ammonia (R02556, EC 3.5.4.4). Catalysed by adenosine deaminase: ADA; adenosine deaminase CECR1: ADA2.
Deoxyadenosine <=> Adenine. Deoxyadenosine + Orthophosphate <=> Adenine + 2-Deoxy-D-ribose 1-phosphate (R02557, EC 2.4.2.1). Catalysed by purine-nucleoside phosphorylase: PNP.
dAMP <=> Deoxyadenosine. ATP + Deoxyadenosine <=> ADP + dAMP (R02089, EC 2.7.1.76). Catalysed by deoxycitidine/deoxyadenosine/deoxyguanosine kinase: DCK, 116494703.
Sulfite <=> Sulfate. Sulfite + Oxygen + H2O <=> Sulfate + Hydrogen peroxide (R00533, EC 1.8.3.1). Catalysed by sulfite oxidase: SUOX (116499863).
Hydrogen sulfide <=> S-Sulfanylglutathione. Hydrogen sulfide + Glutathione + Quinone <=> S-Sulfanylglutathione + Hydroquinone (R11929, EC 1.8.5.8). Catalysed by eukaryotic sulfide quinone oxidoreductase: SQOR (116493434).
Cob(I)yrinate a,c diamide <=> Adenosyl cobyrinate a,c diamide. Cob(I)yrinate a,c diamide + ATP <=> Adenosyl cobyrinate a,c diamide + Triphosphate (R05220, EC 2.5.1.17). Catalysed by cob(I)alamin adenosyltransferase: MMAB.
1-(5'-Phosphoribosyl)-5-amino-4-imidazolecarboxamide <=> 5-Amino-4-imidazolecarboxyamide. 1-(5'-Phosphoribosyl)-5-amino-4-imidazolecarboxamide + Diphosphate <=> 5-Amino-4-imidazolecarboxyamide + 5-Phospho-alpha-D-ribose 1-diphosphate (R04378, EC 2.4.2.7). Catalysed by adenine phosphoribosyltransferase: APRT.
Hypoxanthine <=> Deoxyinosine. Deoxyinosine + Orthophosphate <=> Hypoxanthine + 2-Deoxy-D-ribose 1-phosphate (R02748, EC 2.4.2.1). Catalysed by purine-nucleoside phosphorylase: PNP.
IMP <=> Hypoxanthine. IMP + Diphosphate <=> Hypoxanthine + 5-Phospho-alpha-D-ribose 1-diphosphate (R01132, EC 2.4.2.8). Catalysed by hypoxanthine phosphoribosyltransferase: 116494089, HPRT1.
IMP <=> GMP. IMP + Ammonia + NADP+ <=> GMP + NADPH + H+ (R01134, EC 1.7.1.7). Catalysed by GMP reductase: GMPR (116486126).
Dimethylallyl diphosphate <=> tRNA containing 6-isopentenyladenosine. Dimethylallyl diphosphate + tRNA adenine <=> Diphosphate + tRNA containing 6-isopentenyladenosine (R01122, EC 2.5.1.75). Catalysed by tRNA dimethylallyltransferase: TRIT1 (116498232).
3-Methyl-2-oxobutanoic acid <=> [Dihydrolipoyllysine-residue (2-methylpropanoyl)transferase] S-(2-methylpropanoyl)dihydrolipoyllysine. 3-Methyl-2-oxobutanoic acid + Enzyme N6-(lipoyl)lysine <=> [Dihydrolipoyllysine-residue (2-methylpropanoyl)transferase] S-(2-methylpropanoyl)dihydrolipoyllysine + CO2 (R01701, EC 1.2.4.4). Catalysed by 2-oxoisovalerate dehydrogenase E1 component subunit alpha: BCKDHA; 2-oxoisovalerate dehydrogenase E1 component subunit beta: BCKDHB.
2-Oxobutanoate <=> 2-(alpha-Hydroxypropyl)thiamine diphosphate. 2-Oxobutanoate + Thiamin diphosphate <=> 2-(alpha-Hydroxypropyl)thiamine diphosphate + CO2 (R10996, EC 1.2.4.4). Catalysed by 2-oxoisovalerate dehydrogenase E1 component subunit alpha: BCKDHA; 2-oxoisovalerate dehydrogenase E1 component subunit beta: BCKDHB.
2-(alpha-Hydroxypropyl)thiamine diphosphate <=> Enzyme N6-(S-propyldihydrolipoyl)lysine. 2-(alpha-Hydroxypropyl)thiamine diphosphate + Enzyme N6-(lipoyl)lysine <=> Enzyme N6-(S-propyldihydrolipoyl)lysine + Thiamin diphosphate (R10997, EC 1.2.4.4). Catalysed by 2-oxoisovalerate dehydrogenase E1 component subunit alpha: BCKDHA; 2-oxoisovalerate dehydrogenase E1 component subunit beta: BCKDHB.
(S)-3-Methyl-2-oxopentanoic acid <=> [Dihydrolipoyllysine-residue (2-methylpropanoyl)transferase] S-(2-methylbutanoyl)dihydrolipoyllysine. (S)-3-Methyl-2-oxopentanoic acid + Enzyme N6-(lipoyl)lysine <=> [Dihydrolipoyllysine-residue (2-methylpropanoyl)transferase] S-(2-methylbutanoyl)dihydrolipoyllysine + CO2 (R04225, EC 1.2.4.4). Catalysed by 2-oxoisovalerate dehydrogenase E1 component subunit alpha: BCKDHA; 2-oxoisovalerate dehydrogenase E1 component subunit beta: BCKDHB.
(S)-2-Methylbutanoyl-CoA <=> [Dihydrolipoyllysine-residue (2-methylpropanoyl)transferase] S-(2-methylbutanoyl)dihydrolipoyllysine. (S)-2-Methylbutanoyl-CoA + Enzyme N6-(dihydrolipoyl)lysine <=> CoA + [Dihydrolipoyllysine-residue (2-methylpropanoyl)transferase] S-(2-methylbutanoyl)dihydrolipoyllysine (R03174, EC 2.3.1.168). Catalysed by 2-oxoisovalerate dehydrogenase E2 component (dihydrolipoyl transacylase): DBT.
D-Fructose <=> D-Fructose 6-phosphate. ATP + D-Fructose <=> ADP + D-Fructose 6-phosphate (R00760, EC 2.7.1.1). Catalysed by hexokinase: 116491118, 116491530, HK3, HK2.
D-Fructose <=> D-Fructose 1-phosphate. ATP + D-Fructose <=> ADP + D-Fructose 1-phosphate (R00866, EC 2.7.1.3). Catalysed by ketohexokinase: KHK (116487544).
D-Fructose 1-phosphate <=> Glycerone phosphate. D-Fructose 1-phosphate <=> Glycerone phosphate + D-Glyceraldehyde (R02568, EC 4.1.2.13). Catalysed by fructose-bisphosphate aldolase, class I: ALDOC, ALDOB, ALDOA.
alpha-D-Glucose <=> beta-D-Glucose (R01602, EC 5.1.3.3). Catalysed by aldose 1-epimerase: GALM.
beta-D-Glucose <=> beta-D-Glucose 6-phosphate. ATP + beta-D-Glucose <=> ADP + beta-D-Glucose 6-phosphate (R01600, EC 2.7.1.1). Catalysed by hexokinase: 116491118, 116491530, HK3, HK2.
beta-D-Glucose <=> beta-D-Glucose 6-phosphate. beta-D-Glucose + ADP <=> beta-D-Glucose 6-phosphate + AMP (R09086, EC 2.7.1.147). Catalysed by ADP-dependent glucokinase: ADPGK.
alpha-D-Glucose <=> Dextrin. Dextrin + H2O <=> D-Glucose + Dextrin (R01791, EC 3.2.1.3). Catalysed by maltase-glucoamylase: SI (116492651).
alpha-D-Glucose 6-phosphate <=> alpha-D-Glucose. alpha-D-Glucose 6-phosphate + H2O <=> alpha-D-Glucose + Orthophosphate (R01788, EC 3.1.3.9). Catalysed by glucose-6-phosphatase: G6PC2 (116490989), G6PC1 (116498544).
(Man)1 (Ser/Thr)1 <=> (GlcNAc)1 (Man)1 (Ser/Thr)1. UDP-N-acetyl-D-glucosamine + G13027 <=> UDP + G13026 (R07619, EC 2.4.1.-). Catalysed by beta-1,2-N-acetylglucosaminyltransferase: POMGNT1 (116491727).
(GlcNAc)1 (Man)1 (Ser/Thr)1 <=> (GlcNAc)2 (Man)1 (Ser/Thr)1. UDP-N-acetyl-D-glucosamine + G13026 <=> UDP + G13028 (R07621, EC 2.4.1.-). Catalysed by mannosyl alpha-1,6-glycoprotein beta-1,6-N-acetyl-glucosaminyltransferase, isozyme B: MGAT5B.
CTP <=> CMP. CTP + H2O <=> CMP + Diphosphate (R00515, EC 3.6.1.9, 3.6.1.-). Catalysed by ectonucleotide pyrophosphatase/phosphodiesterase family member 1/3: ENPP1, ENPP3; putative bifunctional nucleoside triphosphate pyrophosphatase / methyltransferase: ASMTL (116490263).
CMP <=> Cytidine. CMP + H2O <=> Cytidine + Orthophosphate (R00511, EC 3.1.3.5, 3.1.3.91). Catalysed by 5'-nucleotidase: 116487998, 116489910, NT5C2, NT5M, NT5C1A, 116499317; 5'-nucleotidase: NT5E; 7-methylguanosine nucleotidase: NT5C3A (116486160), NT5C3B (116498592).
Cytidine <=> Uridine. Cytidine + H2O <=> Uridine + Ammonia (R01878, EC 3.5.4.5). Catalysed by cytidine deaminase: CDA (116497740).
Malonate <=> Malonyl-CoA. ATP + Malonate + CoA <=> AMP + Diphosphate + Malonyl-CoA (R12300, EC 6.2.1.76, 6.2.1.-). Catalysed by malonyl-CoA/methylmalonyl-CoA synthetase: ACSF3.
Uracil <=> Pseudouridine 5'-phosphate. Uracil + D-Ribose 5-phosphate <=> Pseudouridine 5'-phosphate + H2O (R01055, EC 4.2.1.70). Catalysed by pseudouridylate synthase / pseudouridine kinase: 116500621.
CMP <=> Cytidine. ATP + Cytidine <=> ADP + CMP (R00513, EC 2.7.1.48). Catalysed by uridine kinase: 116487550, UCK2 (116491881), UCKL1 (116495831), UCK1 (116496983).
CMP <=> Cytidine. UTP + Cytidine <=> UDP + CMP (R00516). Catalysed by uridine kinase: 116487550, UCK2, UCKL1, UCK1.
CMP <=> Cytidine. GTP + Cytidine <=> GDP + CMP (R00517, EC 2.7.1.48). Catalysed by uridine kinase: 116487550, UCK2, UCKL1, UCK1.
CMP <=> Cytidine. dATP + Cytidine <=> dADP + CMP (R01548). Catalysed by uridine kinase: 116487550, UCK2, UCKL1, UCK1.
CMP <=> Cytidine. dGTP + Cytidine <=> dGDP + CMP (R02091). Catalysed by uridine kinase: 116487550, UCK2, UCKL1, UCK1.
CMP <=> Cytidine. dCTP + Cytidine <=> dCDP + CMP (R02371). Catalysed by uridine kinase: 116487550, UCK2, UCKL1, UCK1.
CMP <=> Cytidine. dUTP + Cytidine <=> dUDP + CMP (R02372). Catalysed by uridine kinase: 116487550, UCK2, UCKL1, UCK1.
CTP <=> CDP. CTP + H2O <=> CDP + Orthophosphate (R00569, EC 3.6.1.5). Catalysed by apyrase: ENTPD3, ENTPD1, ENTPD8, 116497037, 116497038.
CDP <=> CMP. ATP + CMP <=> ADP + CDP (R00512, EC 2.7.4.14). Catalysed by UMP-CMP kinase: CMPK1; UMP-CMP kinase 2, mitochondrial: CMPK2.
CDP <=> CMP. CDP + H2O <=> CMP + Orthophosphate (R00514, EC 3.6.1.5). Catalysed by apyrase: ENTPD3, ENTPD1, ENTPD8, 116497037, 116497038.
UTP <=> UDP. UTP + H2O <=> UDP + Orthophosphate (R00159, EC 3.6.1.5). Catalysed by apyrase: ENTPD3, ENTPD1, ENTPD8, 116497037, 116497038.
dUDP <=> dUMP. ATP + dUMP <=> ADP + dUDP (R02098, EC 2.7.4.9). Catalysed by dTMP kinase: DTYMK.
dUMP <=> dCMP. dCMP + H2O <=> dUMP + Ammonia (R01663, EC 3.5.4.12). Catalysed by dCMP deaminase: DCTD (116489215).
L-Lysine + Biotin <=> Biocytin. Biocytin + H2O <=> Biotin + L-Lysine (R01077, EC 3.5.1.12). Catalysed by biotinidase: BTD (116486767).
D-Proline <=> 1-Pyrroline-2-carboxylate. D-Proline + Oxygen <=> 1-Pyrroline-2-carboxylate + Hydrogen peroxide (R02894, EC 1.4.3.3). Catalysed by D-amino-acid oxidase: DAO.
Cadaverine <=> 5-Aminopentanal. Cadaverine + H2O + Oxygen <=> 5-Aminopentanal + Ammonia + Hydrogen peroxide (R06740, EC 1.4.3.21). Catalysed by primary-amine oxidase: 116498264, 116498624.
(S)-2,3,4,5-Tetrahydropyridine-2-carboxylate <=> L-Pipecolate. L-Pipecolate + Oxygen <=> (S)-2,3,4,5-Tetrahydropyridine-2-carboxylate + Hydrogen peroxide (R02204, EC 1.5.3.7). Catalysed by sarcosine oxidase / L-pipecolate oxidase: PIPOX.
D-Serine <=> Pyruvate. D-Serine <=> Pyruvate + Ammonia (R00221, EC 4.3.1.18). Catalysed by D-serine ammonia-lyase: 116486379.
L-Serine <=> Dehydroalanine. L-Serine <=> Dehydroalanine + H2O (R00590, EC 4.3.1.17). Catalysed by L-serine/L-threonine ammonia-lyase: SDSL.
L-Serine <=> L-Cysteine. L-Serine + Hydrogen sulfide <=> L-Cysteine + H2O (R00891, EC 4.2.1.22). Catalysed by cystathionine beta-synthase: 116489662, 116497513.

Name of this pathway: Metabolic pathways - Aythya fuligula (tufted duck)
KEGG pathway aful01100
